Glycine, serine and threonine metabolism in an organism or community that the file does not name
Subsystem of Aspergillus_nidulans.ASM1142v1-M--35.009554676422326 (zoey-rw/soil_microbe_GEMs), a genome-scale metabolic model of an organism or community that the file does not name. It holds 18 reactions and 17 genes.
The model file names no subsystems; reactions are grouped by the subsystem or pathway that their identifiers have in BiGG, VMH, KEGG or MetaCyc, so a group may be only a fragment of its pathway.

1. 5.10-Methylenetetrahydrofolate:glycine hydroxymethyltransferase (2.1.2.1) (UF00849_M)
   L-serine zwitterion + (6S)-5,6,7,8-tetrahydrofolate ⇌ glycine zwitterion + H2O + (6R)-5,10-methylenetetrahydrofolate(2-)  (mitochondrion)
   Genes: CBF70745 or CBF70749

2. succinyl-CoA:glycine C-succinyltransferase (decarboxylating) (2.3.1.37) (UF00992_M)
   glycine zwitterion + succinyl-CoA → 5-amino-4-oxopentanoate + CO2 + coenzyme A(4-)  (mitochondrion)
   Genes: CBF86531

3. Glycine:2-oxoglutarate aminotransferase (2.6.1.4) (UF01219_C)
   L-glutamate + glyoxylate ⇌ 2-oxoglutarate + glycine zwitterion  (cytosol)

4. S-Adenosyl-L-methionine:glycine N-methyltransferase (2.1.1.20) (UF00837_C)
   S-adenosyl-L-methionine zwitterion + glycine zwitterion ⇌ S-adenosyl-L-homocysteine zwitterion + 2 H+ + sarcosine zwitterion  (cytosol)

5. 5.10-Methylenetetrahydrofolate:glycine hydroxymethyltransferase (2.1.2.1) (UF00849_C)
   L-serine zwitterion + (6S)-5,6,7,8-tetrahydrofolate ⇌ glycine zwitterion + H2O + (6R)-5,10-methylenetetrahydrofolate(2-)  (cytosol)
   Genes: CBF70745 or CBF70749

6. ATP:L-aspartate 4-phosphotransferase (2.7.2.4) (UF01406_C)
   L-aspartate + ATP(4-) → 4-phosphonato-L-aspartic acid(2-) + ADP(3-)  (cytosol)
   Genes: CBF77861

7. L-Aspartate-4-semialdehyde:NADP+ oxidoreductase (phosphorylating) (1.2.1.11) (UF00469_C)
   4-phosphonato-L-aspartic acid(2-) + H+ + NADPH(4-) → L-aspartic acid 4-semialdehyde betaine + NADP(3-) + phosphate  (cytosol)
   Genes: CBF76771

8. L-Homoserine:NAD+ oxidoreductase (1.1.1.3) (UF00119_C)
   L-aspartic acid 4-semialdehyde betaine + H+ + NADH(2-) → L-homoserine zwitterion + NAD(1-)  (cytosol)
   Genes: CBF83817

9. ATP:L-homoserine O-phosphotransferase (2.7.1.39) (UF01336_C)
   ATP(4-) + L-homoserine zwitterion → ADP(3-) + H+ + O-phosphonato-L-homoserine(2-)  (cytosol)
   Genes: CBF77900

10. O-phospho-L-homoserine phosphate-lyase (adding water L-threonine-forming) (4.2.3.1) (UF02122_C)
   H2O + O-phosphonato-L-homoserine(2-) → phosphate + L-threonine zwitterion  (cytosol)
   Genes: CBF83533

11. choline dehydrogenase (1.1.1.1) (UF00019_C)
   choline + NAD(1-) ⇌ betaine aldehyde + H+ + NADH(2-)  (cytosol)
   Genes: CBF86100

12. D-Glycerate:NAD+ 2-oxidoreductase (1.1.1.29) (UF00116_C)
   D-glycerate + NAD(1-) ⇌ H+ + 3-hydroxypyruvate + NADH(2-)  (cytosol)
   Genes: CBF88958 or CBF78863

13. L-Serine:pyruvate aminotransferase (2.6.1.51) (UF01226_C)
   pyruvate + L-serine zwitterion ⇌ L-alanine zwitterion + 3-hydroxypyruvate  (cytosol)
   Genes: CBF87681

14. 3-Phospho-D-glycerate:NAD+ 2-oxidoreductase (1.1.1.95) (UF00282_C)
   3-phosphonato-D-glycerate(3-) + NAD(1-) → 3-phosphonatooxypyruvate(3-) + H+ + NADH(2-)  (cytosol)
   Genes: CBF77844

15. 3-Phosphoserine:2-oxoglutarate aminotransferase (2.6.1.52) (UF01227_C)
   3-phosphonatooxypyruvate(3-) + L-glutamate → 2-oxoglutarate + O-phosphonato-L-serine  (cytosol)
   Genes: CBF86787

16. O-phospho-L-serine phosphohydrolase (3.1.3.3) (UF01633_C)
   H2O + O-phosphonato-L-serine → phosphate + L-serine zwitterion  (cytosol)
   Genes: CBF76820

17. L-serine hydro-lyase [adding 1-C-(indol-3-yl)glycerol 3-phosphate  L-tryptophan and glyceraldehyde-3-phosphate-forming] (4.2.1.20) (UF02090_C)
   (1S,2R)-1-C-(indol-3-yl)glycerol 3-phosphate(2-) + L-serine zwitterion → D-glyceraldehyde 3-phosphate(2-) + H2O + L-tryptophan zwitterion  (cytosol)
   Genes: CBF69896

18. CDP-diacylglycerol:L-serine 3-phosphatidyltransferase (2.7.8.8) (UF01494_M)
   CDP-diacylglycerol(2-) + L-serine zwitterion → CMP(2-) + H+ + 3-sn-phosphatidyl-L-serine(1-)  (mitochondrion)
   Genes: CBF81455

Genes: CBF86100, CBF88958, CBF78863, CBF83817, CBF77844, CBF76771, CBF70745, CBF70749, CBF86531, CBF87681, CBF86787, CBF77900, CBF77861, CBF81455, CBF76820, CBF69896, CBF83533